One subsystem of Path2Models BMID000000141946, a genome-scale metabolic model of Spirochaeta caldaria (strain ATCC 51460 / DSM 7334 / H1): 2 reactions and 2 genes.
The model assigns no subsystems; reactions are grouped by the KEGG pathway of their KEGG reaction, so a group may be only a fragment of its pathway. Arrows are two-way because the pipeline did not curate directions.

1. 4-Nitrophenyl phosphate phosphohydrolase, EC 3.1.3.1, 3.1.3.2, 3.1.3.41
   H2O + 4-nitrophenyl phosphate <-> H(+) + 4-nitrophenolate + phosphate  (intracellular)
   Genes: Spica_0723

2. Benzoyl phosphate phosphohydrolase, EC 3.6.1.7
   H2O + Benzoyl phosphate <-> 2 H(+) + benzoate + phosphate  (intracellular)
   Genes: Spica_0472

Genes: Spica_0723, Spica_0472

Subsystem: Aminobenzoate degradation